Path2Models BMID000000142627: Porphyrin and chlorophyll metabolism
Organism: Psychromonas sp. CNPT3
24 reactions and 18 genes.
The model assigns no subsystems; reactions are grouped by the KEGG pathway of their KEGG reaction, so a group may be only a fragment of its pathway. Arrows are two-way because the pipeline did not curate directions.

reaction | equation | compartment | EC | gene rule | PMID
protoheme ferro-lyase (protoporphyrin-forming) | 2 H(+) + heme b <-> Fe(2+) + Protoporphyrin | intracellular | 4.99.1.1 | PCNPT3_09865 | -
Fe(II):oxygen oxidoreductase | 4 H(+) + 4 Fe(2+) + dioxygen <-> 4 Fe(3+) + 2 H2O | intracellular | 1.16.3.1 | PCNPT3_09700 | -
S-Adenosyl-L-methionine:uroporphyrin-III C-methyltransferase | H(+) + 2 H(+) + siroheme <-> Fe(2+) + sirohydrochlorin | intracellular | 4.99.1.4 | PCNPT3_02475 | -
S-Adenosyl-L-methionine:uroporphyrin-III C-methyltransferase | H(+) + NADH(2-) + sirohydrochlorin <-> NAD(+) + dihydrosirohydrochlorin | intracellular | 1.3.1.76, 2.1.1.107 | PCNPT3_02475 | -
S-adenosyl-L-methionine:uroporphyrin-III C-methyltransferase | H(+) + 2 S-adenosyl-L-homocysteine + dihydrosirohydrochlorin <-> 2 S-adenosyl-L-methionine + uroporphyrinogen III(8-) | intracellular | 2.1.1.107 | PCNPT3_00605 or PCNPT3_02475 | -
coproporphyrinogen-III:S-adenosyl-L-methionine oxidoreductase(decarboxylating) | 2 CO(2) + 2 5'-deoxyadenosine + protoporphyrinogen(2-) + 2 L-methionine zwitterion <-> 2 S-adenosyl-L-methionine + coproporphyrinogen III(4-) | intracellular | 1.3.99.22 | PCNPT3_01550 or PCNPT3_12460 | -
Uroporphyrinogen-III carboxy-lyase | 4 H(+) + uroporphyrinogen III(8-) <-> 4 CO(2) + coproporphyrinogen III(4-) | intracellular | 4.1.1.37 | PCNPT3_01825 | -
Uroporphyrinogen I carboxy-lyase | 4 H(+) + uroporphyrinogen I <-> 4 CO(2) + coproporphyrinogen I | intracellular | 4.1.1.37 | PCNPT3_01825 | -
Coproporphyrinogen:oxygen oxidoreductase(decarboxylating) | 2 H(+) + dioxygen + coproporphyrinogen III(4-) <-> 2 CO(2) + 2 H2O + protoporphyrinogen(2-) | intracellular | 1.3.3.3 | PCNPT3_01550 or PCNPT3_12460 | -
protoporphyrinogen IX:menaquinone oxidoreductase | Protoporphyrin + 3 Menaquinol <-> protoporphyrinogen(2-) + 3 Menaquinone | intracellular | 1.3.5.3 | PCNPT3_12505 | -
protoporphyrinogen-IX:oxygen oxidoreductase | 3 hydrogen peroxide + Protoporphyrin <-> protoporphyrinogen(2-) + 3 dioxygen | intracellular | 1.3.3.4 | PCNPT3_12505 | -
Hydroxymethylbilane hydro-lyase(cyclizing) | H2O + uroporphyrinogen III(8-) <-> preuroporphyrinogen(8-) | intracellular | 4.2.1.75 | PCNPT3_00600 | -
porphobilinogen:(4-[2-carboxyethyl]-3-[carboxymethyl]pyrrol-2-yl)methyltransferase (hydrolysing) | H2O + 4 porphobilinogen(1-) <-> 4 NH4(+) + preuroporphyrinogen(8-) | intracellular | 2.5.1.61, 4.2.1.24, 4.3.1.8 | PCNPT3_00595 | -
NADH:cob(III)alamine oxidoreductase | H(+) + 2 H2O + NAD(+) + 2 cob(II)alamin <-> 2 H(+) + NADH(2-) + 2 hydroxocobalamin | intracellular | 1.16.1.3 | PCNPT3_01740 | -
5-aminolevulinate hydro-lyase (adding 5-aminolevulinate and cyclizing; porphobilinogen-forming) | H(+) + 2 H2O + porphobilinogen(1-) <-> 2 5-aminolevulinate | intracellular | 4.2.1.24 | PCNPT3_02555 | -
(S)-4-Amino-5-oxopentanoate 4,5-aminomutase | 5-aminolevulinate <-> (S)-4-amino-5-oxopentanoic acid zwitterion | intracellular | 5.4.3.8 | PCNPT3_03010 | -
L-glutamate-semialdehyde: NADP+ oxidoreductase(L-glutamyl-tRNA(Glu)-forming) | H(+) + NADPH + L-glutamyl-tRNA(Glu) <-> (S)-4-amino-5-oxopentanoic acid zwitterion + NADP(+) + tRNA(Glu) | intracellular | 1.2.1.70 | PCNPT3_07530 | -
L-glutamate:tRNA(Glu) ligase (AMP-forming) | ATP + L-glutamate + tRNA(Glu) <-> diphosphate(3-) + AMP + L-glutamyl-tRNA(Glu) | intracellular | 6.1.1.17, 6.1.1.24 | PCNPT3_04510 | -
ATP:cob(I)yrinic acid-a,c-diamide Cobeta-adenosyltransferase | H(+) + ATP + Cob(I)yrinate a,c diamide <-> adenosylcob(III)yrinate a,c-diamide + triphosphate(4-) | intracellular | 2.5.1.17 | PCNPT3_12425 | -
R05225 | 4 H(+) + 4 ADP + adenosylcobyrate + 4 L-glutamate + 4 phosphate <-> adenosylcob(III)yrinate a,c-diamide + 4 H2O + 4 ATP + 4 L-glutamine zwitterion | intracellular | 6.3.5.10 | PCNPT3_08155 | -
ATP:cobinamide Cobeta-adenosyltransferase | H(+) + cob(I)inamide + ATP <-> triphosphate(4-) + adenosylcobinamide | intracellular | 2.5.1.17 | PCNPT3_12425 | -
adenosylcobyric acid:(R)-1-aminopropan-2-ol ligase (ADP-forming) | H(+) + adenosylcobinamide + ADP + phosphate <-> (2R)-2-hydroxypropylammonium + ATP + adenosylcobyrate | intracellular | 6.3.1.10 | PCNPT3_08845 | -
adenosylcobyric acid:(R)-1-aminopropan-2-yl phosphate ligase | H(+) + ADP + adenosylcobinamide phosphate(1-) + phosphate <-> (R)-1-ammoniopropan-2-yl phosphate(1-) + ATP + adenosylcobyrate | intracellular | 6.3.1.10 | PCNPT3_08845 | -
adenosylcobinamide amidohydrolase | H2O + adenosylcobinamide <-> (2R)-2-hydroxypropylammonium + adenosylcobyrate | intracellular | 3.5.1.90 | PCNPT3_08845 | -